Phenylalanine metabolism in Campylobacter jejuni subsp jejuni H22082
Subsystem of AGORA2 Campylobacter jejuni subsp jejuni H22082, a genome-scale metabolic model of Campylobacter jejuni subsp jejuni H22082, version 2.01. It holds 11 reactions and 14 genes.

reaction | equation | compartment | EC | gene rule | PMID
DDPA: 3-deoxy-D-arabino-heptulosonate 7-phosphate synthetase | D-Erythrose 4-phosphate + H2O + Phosphoenolpyruvate → 2-Dehydro-3-deoxy-D-arabino-heptonate 7-phosphate + phosphate | cytosol | 4.1.2.15 | unknown genes and CJJH22082_RS0101790 | -
DHQS: 3-dehydroquinate synthase | 2-Dehydro-3-deoxy-D-arabino-heptonate 7-phosphate → 3-Dehydroquinate + phosphate | cytosol | 4.2.3.4 | WP_002868670.1 or CJJH22082_RS0105880 | -
DHQTi: 3-dehydroquinate dehydratase, irreversible | 3-Dehydroquinate → 3-Dehydroshikimate + H2O | cytosol | 4.2.1.10 | CJJH22082_RS0102070 or WP_002852001.1 | -
SHK3Dr: shikimate dehydrogenase | 3-Dehydroshikimate + H+ + NADPH ⇌ NADP+ + Shikimate | cytosol | 1.1.1.25 | CJJH22082_RS0100160 or WP_002858718.1 | -
SHKK: shikimate kinase | ATP + Shikimate → ADP + H+ + Shikimate 5-phosphate | cytosol | 2.7.1.71 | 885274.3.45_1.peg | -
PSCVT: 3-phosphoshikimate 1-carboxyvinyltransferase | Phosphoenolpyruvate + Shikimate 5-phosphate ⇌ 5-O-(1-Carboxyvinyl)-3-phosphoshikimate + phosphate | cytosol | 2.5.1.19 | 885274.3.1036_6.peg | -
CHORS: chorismate synthase | 5-O-(1-Carboxyvinyl)-3-phosphoshikimate → chorismate + phosphate | cytosol | 4.2.3.5 | 885274.3.1462_9.peg | -
CHORM: chorismate mutase | chorismate → Prephenate | cytosol | 5.4.99.5 | 885274.3.117_10_13.peg | -
LARGNAT: L-arogenate:2-oxoglutarate aminotransferase | L-Arogenate + Oxaloacetate ⇌ L-aspartate + Prephenate | cytosol | 2.6.1.57 | 885274.3.116_17_20.peg or 885274.3.116_17_20.peg or 885274.3.1384_21.peg or 885274.3.1600_21.peg | -
PPNDH: prephenate dehydratase | H+ + Prephenate → CO2 + H2O + keto-phenylpyruvate | cytosol | 4.2.1.51 | 885274.3.117_10_13.peg | -
PHETA1: Phenylalanine Transaminase | 2-Oxoglutarate + L-phenylalanine ⇌ L-glutamate + keto-phenylpyruvate | cytosol | 2.6.1.1, 2.6.1.42, 2.6.1.5, 2.6.1.57, 2.6.1.58, 2.6.1.9 | 885274.3.116_17_20.peg or 885274.3.116_17_20.peg or 885274.3.1384_21.peg or 885274.3.1600_21.peg | -

Genes: 885274.3.117_10_13.peg, 885274.3.1462_9.peg, CJJH22082_RS0101790, WP_002868670.1, CJJH22082_RS0105880, CJJH22082_RS0102070, WP_002852001.1, 885274.3.116_17_20.peg, 885274.3.1384_21.peg, 885274.3.1600_21.peg, 885274.3.1036_6.peg, CJJH22082_RS0100160, WP_002858718.1, 885274.3.45_1.peg